Cardiolipin Biosynthesis CL(a-15:0/16:0/i-22:0/i-22:0) (SMP0685744)

Organism: Rattus norvegicus
Category: Metabolite Pathway / Metabolic
Propagated by homology from SMP0235127

Summary:
Cardiolipin (CL) is an important component of the inner mitochondrial membrane where it constitutes about 20% of the total lipid composition. It is essential for the optimal function of numerous enzymes that are involved in mitochondrial energy metabolism (Wikipedia). Cardiolipin biosynthesis occurs mainly in the mitochondria, but there also exists an alternative synthesis route for CDP-diacylglycerol that takes place in the endoplasmic reticulum. This second route may supplement this pathway. All membrane-localized enzymes are coloured dark green in the image. First, dihydroxyacetone phosphate (or glycerone phosphate) from glycolysis is used by the cytosolic enzyme glycerol-3-phosphate dehydrogenase [NAD(+)] to synthesize sn-glycerol 3-phosphate. Second, the mitochondrial outer membrane enzyme glycerol-3-phosphate acyltransferase esterifies an acyl-group to the sn-1 position of sn-glycerol 3-phosphate to form 1-acyl-sn-glycerol 3-phosphate (lysophosphatidic acid or LPA). Third, the enzyme 1-acyl-sn-glycerol-3-phosphate acyltransferase converts LPA into phosphatidic acid (PA or 1,2-diacyl-sn-glycerol 3-phosphate) by esterifying an acyl-group to the sn-2 position of the glycerol backbone. PA is then transferred to the inner mitochondrial membrane to continue cardiolipin synthesis. Fourth, magnesium-dependent phosphatidate cytidylyltransferase catalyzes the conversion of PA into CDP-diacylglycerol. Fifth, CDP-diacylglycerol--glycerol-3-phosphate 3-phosphatidyltransferase synthesizes phosphatidylglycerophosphate (PGP). Sixth, phosphatidylglycerophosphatase and protein-tyrosine phosphatase dephosphorylates PGP to form phosphatidylglycerol (PG). Last, cardiolipin synthase catalyzes the synthesis of cardiolipin by transferring a phosphatidyl group from a second CDP-diacylglycerol to PG. It requires a divalent metal cation cofactor.

References:
PMID 15057822, PMID 22673903, PMID 15489334, PMID 15632090